One subsystem of AGORA2 Campylobacter jejuni subsp jejuni LMG 23357, a genome-scale metabolic model of Campylobacter jejuni subsp jejuni LMG 23357, version 2.01: 11 reactions and 7 genes.

1. 5aizc decarboxylase, EC 4.1.1.21
   5-amino-1-(5-phospho-D-ribosyl)imidazole-4-carboxylate + H+ → 5-amino-1-(5-phospho-D-ribosyl)imidazole + CO2  (cytosol)
   Genes: (unknown gene and CJE133_RS07690) or CJE133_RS07690
   MetaNetX MNXR81638

2. 5-Hydroxyisourate amidohydrolase
   5-Hydroxyisourate + H2O ⇌ 5-Hydroxy-2-oxo-4-ureido-2,5-dihydro-1H-imidazole-5-carboxylate + H+  (cytosol)
   Genes: WP_002861044.1 or WP_002880573.1 or CJE133_RS04230

3. adenosine hydrolase, EC 3.2.2.8
   Adenosine + H2O → Adenine + D-ribose  (cytosol)
   Genes: CJE133_RS06905
   MetaNetX MNXR68287

4. Purine-Nucleoside Phosphorylase (Deoxyadenosine), EC 2.4.2.1
   2-deoxyadenosine + phosphate ⇌ 2-Deoxy-D-ribose 1-phosphate + Adenine  (cytosol)
   Genes: WP_004305850.1
   Rhea 27745; KEGG R02557; MetaNetX MNXR103344

5. Purine-Nucleoside Phosphorylase (Deoxyguanosine), EC 2.4.2.1, 2.4.2.4
   Deoxyguanosine + phosphate ⇌ 2-Deoxy-D-ribose 1-phosphate + Guanine  (cytosol)
   Genes: WP_004305850.1
   Rhea 27741; KEGG R01969; MetaNetX MNXR103346

6. Purine-Nucleoside Phosphorylase (Deoxyinosine), EC 2.4.2.1, 2.4.2.4
   Deoxyinosine + phosphate ⇌ 2-Deoxy-D-ribose 1-phosphate + Hypoxanthine  (cytosol)
   Genes: WP_004305850.1
   Rhea 27753; KEGG R02748; MetaNetX MNXR103348

7. Purine-Nucleoside Phosphorylase (Inosine), EC 2.4.2.1, 2.4.2.15
   Inosine + phosphate ⇌ Hypoxanthine + alpha-D-Ribose 1-phosphate  (cytosol)
   Genes: WP_004305850.1
   Rhea 27649; KEGG R01863; MetaNetX MNXR103347

8. Purine nucleoside:orthophosphate ribosyltransferase
   Nebularine + phosphate ⇌ Purine + alpha-D-Ribose 1-phosphate  (cytosol)
   Genes: WP_004305850.1

9. Purine-Nucleoside Phosphorylase (Guanosine), EC 2.4.2.1, 2.4.2.15
   Guanosine + phosphate ⇌ Guanine + alpha-D-Ribose 1-phosphate  (cytosol)
   Genes: WP_004305850.1
   Rhea 13236; KEGG R02147; MetaNetX MNXR103345

10. 5-Ureido-4-imidazole carboxylate hydrolase
   5-Ureido-4-imidazole carboxylate + H2O + 2 H+ ⇌ 4-Amino-5-imidazolecarboxylic acid + CO2 + Ammonium  (cytosol)
   Genes: CJE133_RS01365

11. Ureidoglycine aminohydrolase, EC 3.5.3.26
   H2O + Ureidoglycine ⇌ Ammonium + (-)-Ureidoglycolate  (cytosol)
   Genes: CJE133_RS01365
   MetaNetX MNXR84385

Genes: CJE133_RS07690, WP_002861044.1, WP_002880573.1, CJE133_RS04230, CJE133_RS06905, WP_004305850.1, CJE133_RS01365

Subsystem: Purine catabolism